Tryptophan metabolism - Flavobacterium psychrophilum v4-33
KEGG pathway fpk00380
Organism: Flavobacterium psychrophilum v4-33 (Prokaryotes > Bacteria > Bacteroidota > Flavobacterium)
Genes are placed on KEGG's reference pathway by orthology. The organism may not use every step.
Class: Metabolism > Amino acid metabolism

Tryptophan metabolism, tryptophan => kynurenine => 2-aminomuconate (module M00038, partly present):
1) L-Tryptophan => L-Formylkynurenine. L-Tryptophan + Oxygen <=> L-Formylkynurenine (R00678, EC 1.13.11.11). Catalysed by tryptophan 2,3-dioxygenase: IA06_01050.
2) L-Formylkynurenine => L-Kynurenine. Reaction R01959. No gene is listed for this step.
3) L-Kynurenine => 3-Hydroxy-L-kynurenine. L-Kynurenine + Oxygen + NADPH + H+ <=> 3-Hydroxy-L-kynurenine + NADP+ + H2O (R01960, EC 1.14.13.9). Catalysed by kynurenine 3-monooxygenase: IA06_10885.
4) 3-Hydroxy-L-kynurenine => 3-Hydroxyanthranilate. 3-Hydroxy-L-kynurenine + H2O <=> 3-Hydroxyanthranilate + L-Alanine (R02668, EC 3.7.1.3). Catalysed by kynureninase: IA06_10900.
5) 3-Hydroxyanthranilate => 2-Amino-3-carboxymuconate semialdehyde. 3-Hydroxyanthranilate + Oxygen <=> 2-Amino-3-carboxymuconate semialdehyde (R02665, EC 1.13.11.6). Catalysed by 3-hydroxyanthranilate 3,4-dioxygenase: IA06_11015.
6) 2-Amino-3-carboxymuconate semialdehyde => 2-Aminomuconate semialdehyde. Reaction R04323. No gene is listed for this step.
7) 2-Aminomuconate semialdehyde => 2-Aminomuconate. Reaction R03889. No gene is listed for this step.

Further reactions:
- 3-Hydroxyanthranilate => Cinnavalininate. 2 3-Hydroxyanthranilate + 4 Oxygen <=> Cinnavalininate + 2 Superoxide + 2 Hydrogen peroxide + 2 H+ (R02670, EC 1.11.1.21). Catalysed by catalase-peroxidase: IA06_08330.
- Indole-3-acetaldehyde => Indole-3-acetate. Indole-3-acetaldehyde + NAD+ + H2O <=> Indole-3-acetate + NADH + H+ (R02678, EC 1.2.1.3). Catalysed by aldehyde dehydrogenase (NAD+): IA06_04120.
- L-Formylkynurenine => Formylanthranilate. L-Formylkynurenine + H2O <=> Formylanthranilate + L-Alanine (R03936, EC 3.7.1.3). Catalysed by kynureninase: IA06_10900.
- L-Kynurenine => Anthranilate. L-Kynurenine + H2O <=> Anthranilate + L-Alanine (R00987, EC 3.7.1.3). Catalysed by kynureninase: IA06_10900.
- 2-Oxoadipate => Glutaryl-CoA. 2-Oxoadipate + CoA + NAD+ <=> Glutaryl-CoA + CO2 + NADH + H+ (R01933, EC 1.2.1.-). Catalysed by dihydrolipoyl dehydrogenase: IA06_03485, IA06_08355; 2-oxoglutarate dehydrogenase E2 component (dihydrolipoamide succinyltransferase): IA06_02915, IA06_11910.
- Glutaryl-CoA => Crotonoyl-CoA. Glutaryl-CoA + Electron-transferring flavoprotein <=> Crotonoyl-CoA + Reduced electron-transferring flavoprotein + CO2 (R02488, EC 1.3.8.6). Catalysed by glutaryl-CoA dehydrogenase: IA06_01670.
- Acetoacetyl-CoA => Acetyl-CoA. 2 Acetyl-CoA <=> CoA + Acetoacetyl-CoA (R00238, EC 2.3.1.9). Catalysed by acetyl-CoA C-acetyltransferase: IA06_03810, IA06_07585.
- 5-Hydroxyindoleacetaldehyde => 5-Hydroxyindoleacetate. 5-Hydroxyindoleacetaldehyde + NAD+ + H2O <=> 5-Hydroxyindoleacetate + H+ + NADH (R04903, EC 1.2.1.3). Catalysed by aldehyde dehydrogenase (NAD+): IA06_04120.
